One subsystem of AGORA 1.03 Lactobacillus brevis ATCC 367, a genome-scale metabolic model of Lactobacillus brevis ATCC 367: 128 reactions and 117 genes.

1. Demand for ATP, Cytosolic
   ATP + Water -> ADP + proton + hydrogenphosphate  (cytosol)

2. DNA replication
   -> DNA replication  (cytosol)
   Genes: (387344.13.peg.1 and 387344.13.peg.1009 and 387344.13.peg.1266 and 387344.13.peg.1320 and 387344.13.peg.1535 and 387344.13.peg.1536 and 387344.13.peg.2 and 387344.13.peg.22 and 387344.13.peg.581 and 387344.13.peg.587 and 387344.13.peg.6 and 387344.13.peg.7 and 387344.13.peg.727 and 387344.13.peg.741 and 387344.13.peg.742 and 387344.13.peg.752 and 387344.13.peg.769 and 387344.13.peg.775 and 387344.13.peg.776 and 387344.13.peg.9 and 387344.13.peg.924 and 387344.13.peg.939) or (387344.13.peg.1 and 387344.13.peg.1009 and 387344.13.peg.1320 and 387344.13.peg.1535 and 387344.13.peg.1536 and 387344.13.peg.2 and 387344.13.peg.22 and 387344.13.peg.581 and 387344.13.peg.587 and 387344.13.peg.6 and 387344.13.peg.7 and 387344.13.peg.727 and 387344.13.peg.735 and 387344.13.peg.741 and 387344.13.peg.742 and 387344.13.peg.752 and 387344.13.peg.769 and 387344.13.peg.775 and 387344.13.peg.776 and 387344.13.peg.9 and 387344.13.peg.924 and 387344.13.peg.939)

3. Protein biosynthesis
   -> Protein biosynthesis  (cytosol)
   Genes: (387344.13.peg.10 and 387344.13.peg.1005 and 387344.13.peg.1006 and 387344.13.peg.1008 and 387344.13.peg.1034 and 387344.13.peg.1154 and 387344.13.peg.1185 and 387344.13.peg.1191 and 387344.13.peg.1267 and 387344.13.peg.1276 and 387344.13.peg.1318 and 387344.13.peg.1319 and 387344.13.peg.1368 and 387344.13.peg.1418 and 387344.13.peg.1531 and 387344.13.peg.1532 and 387344.13.peg.1533 and 387344.13.peg.1560 and 387344.13.peg.1561 and 387344.13.peg.1566 and 387344.13.peg.1568 and 387344.13.peg.1569 and 387344.13.peg.1570 and 387344.13.peg.1574 and 387344.13.peg.1575 and 387344.13.peg.1576 and 387344.13.peg.1577 and 387344.13.peg.1578 and 387344.13.peg.1579 and 387344.13.peg.1580 and 387344.13.peg.1581 and 387344.13.peg.1582 and 387344.13.peg.1583 and 387344.13.peg.1584 and 387344.13.peg.1585 and 387344.13.peg.1586 and 387344.13.peg.1587 and 387344.13.peg.1588 and 387344.13.peg.1589 and 387344.13.peg.1590 and 387344.13.peg.1591 and 387344.13.peg.1592 and 387344.13.peg.1593 and 387344.13.peg.1594 and 387344.13.peg.1597 and 387344.13.peg.1598 and 387344.13.peg.1605 and 387344.13.peg.1911 and 387344.13.peg.20 and 387344.13.peg.2108 and 387344.13.peg.2248 and 387344.13.peg.358 and 387344.13.peg.423 and 387344.13.peg.441 and 387344.13.peg.448 and 387344.13.peg.486 and 387344.13.peg.511 and 387344.13.peg.559 and 387344.13.peg.560 and 387344.13.peg.566 and 387344.13.peg.570 and 387344.13.peg.571 and 387344.13.peg.572 and 387344.13.peg.707 and 387344.13.peg.708 and 387344.13.peg.716 and 387344.13.peg.725 and 387344.13.peg.726 and 387344.13.peg.74 and 387344.13.peg.8 and 387344.13.peg.81 and 387344.13.peg.911 and 387344.13.peg.915 and 387344.13.peg.931 and 387344.13.peg.938 and 387344.13.peg.956 and 387344.13.peg.958 and 387344.13.peg.973 and 387344.13.peg.981 and 387344.13.peg.982 and 387344.13.peg.995) or (387344.13.peg.10 and 387344.13.peg.1005 and 387344.13.peg.1006 and 387344.13.peg.1008 and 387344.13.peg.1034 and 387344.13.peg.1154 and 387344.13.peg.1185 and 387344.13.peg.1191 and 387344.13.peg.1267 and 387344.13.peg.1276 and 387344.13.peg.1318 and 387344.13.peg.1319 and 387344.13.peg.1368 and 387344.13.peg.1418 and 387344.13.peg.1531 and 387344.13.peg.1532 and 387344.13.peg.1533 and 387344.13.peg.1560 and 387344.13.peg.1561 and 387344.13.peg.1566 and 387344.13.peg.1568 and 387344.13.peg.1569 and 387344.13.peg.1570 and 387344.13.peg.1574 and 387344.13.peg.1575 and 387344.13.peg.1576 and 387344.13.peg.1577 and 387344.13.peg.1578 and 387344.13.peg.1579 and 387344.13.peg.1580 and 387344.13.peg.1581 and 387344.13.peg.1582 and 387344.13.peg.1583 and 387344.13.peg.1584 and 387344.13.peg.1585 and 387344.13.peg.1586 and 387344.13.peg.1587 and 387344.13.peg.1588 and 387344.13.peg.1589 and 387344.13.peg.1590 and 387344.13.peg.1591 and 387344.13.peg.1592 and 387344.13.peg.1593 and 387344.13.peg.1594 and 387344.13.peg.1597 and 387344.13.peg.1598 and 387344.13.peg.1605 and 387344.13.peg.1911 and 387344.13.peg.20 and 387344.13.peg.2108 and 387344.13.peg.2248 and 387344.13.peg.441 and 387344.13.peg.448 and 387344.13.peg.486 and 387344.13.peg.511 and 387344.13.peg.559 and 387344.13.peg.560 and 387344.13.peg.566 and 387344.13.peg.570 and 387344.13.peg.571 and 387344.13.peg.572 and 387344.13.peg.707 and 387344.13.peg.708 and 387344.13.peg.716 and 387344.13.peg.725 and 387344.13.peg.726 and 387344.13.peg.74 and 387344.13.peg.8 and 387344.13.peg.911 and 387344.13.peg.915 and 387344.13.peg.931 and 387344.13.peg.938 and 387344.13.peg.956 and 387344.13.peg.958 and 387344.13.peg.981 and 387344.13.peg.982 and 387344.13.peg.995) or (387344.13.peg.10 and 387344.13.peg.1005 and 387344.13.peg.1006 and 387344.13.peg.1008 and 387344.13.peg.1034 and 387344.13.peg.1154 and 387344.13.peg.1185 and 387344.13.peg.1191 and 387344.13.peg.1267 and 387344.13.peg.1276 and 387344.13.peg.1318 and 387344.13.peg.1319 and 387344.13.peg.1368 and 387344.13.peg.1418 and 387344.13.peg.1531 and 387344.13.peg.1532 and 387344.13.peg.1533 and 387344.13.peg.1560 and 387344.13.peg.1561 and 387344.13.peg.1566 and 387344.13.peg.1568 and 387344.13.peg.1569 and 387344.13.peg.1570 and 387344.13.peg.1574 and 387344.13.peg.1575 and 387344.13.peg.1576 and 387344.13.peg.1577 and 387344.13.peg.1578 and 387344.13.peg.1579 and 387344.13.peg.1580 and 387344.13.peg.1581 and 387344.13.peg.1582 and 387344.13.peg.1583 and 387344.13.peg.1584 and 387344.13.peg.1585 and 387344.13.peg.1586 and 387344.13.peg.1587 and 387344.13.peg.1588 and 387344.13.peg.1589 and 387344.13.peg.1590 and 387344.13.peg.1591 and 387344.13.peg.1592 and 387344.13.peg.1593 and 387344.13.peg.1594 and 387344.13.peg.1597 and 387344.13.peg.1598 and 387344.13.peg.1605 and 387344.13.peg.1911 and 387344.13.peg.20 and 387344.13.peg.2248 and 387344.13.peg.423 and 387344.13.peg.441 and 387344.13.peg.448 and 387344.13.peg.486 and 387344.13.peg.511 and 387344.13.peg.559 and 387344.13.peg.560 and 387344.13.peg.566 and 387344.13.peg.570 and 387344.13.peg.571 and 387344.13.peg.572 and 387344.13.peg.707 and 387344.13.peg.708 and 387344.13.peg.716 and 387344.13.peg.725 and 387344.13.peg.726 and 387344.13.peg.74 and 387344.13.peg.8 and 387344.13.peg.911 and 387344.13.peg.915 and 387344.13.peg.931 and 387344.13.peg.938 and 387344.13.peg.956 and 387344.13.peg.958 and 387344.13.peg.981 and 387344.13.peg.982 and 387344.13.peg.995)

4. RNA transcription
   -> RNA transcription  (cytosol)
   Genes: 387344.13.peg.1263 and 387344.13.peg.1361 and 387344.13.peg.1386 and 387344.13.peg.1567 and 387344.13.peg.1600 and 387344.13.peg.1601 and 387344.13.peg.2204 and 387344.13.peg.32 and 387344.13.peg.33 and 387344.13.peg.728 and 387344.13.peg.755 and 387344.13.peg.912 and 387344.13.peg.925

Boundary reactions, cytosol, both ways: 4,5-dihydroxy-2,3-pentanedione; Produced biomass.

Boundary reactions, cytosol, leaves the system: Thiamine diphosphate.

Boundary reactions, extracellular space, both ways: Propane-1,3-diol; 4-Aminobutanoate; 4-hydroxybenzoate; acetate; acetaldehyde; D-alanine; L-alanine; L-alanyl-L-aspartate; L-alanyl-L-glutamine; L-alanyl-L-glutamate; L-alanylglycine; L-alanyl-L-histidine; L-alanyl-L-leucine; L-alanyl-L-threonine; Allantoin; L-arabinose; Arabinotriose; L-argininium(1+); L-asparagine; L-aspartate(1-); calcium(2+); Cadmium; L-cysteinylglycine; Choline; Choline sulfate; Chloride; carbon dioxide; Co2+; L-Carnitine; cytosine; Cu2+; L-cysteine; laurate; Dextrin; Diacetyl; 2-deoxy-D-ribose; ethanol; Fe2+; Fe3+; Folate; Formate; D-Fructose; D-Galactose; galactitol; D-glucose; D-gluconate; L-glutamine; L-glutamate(1-); Glycine; Glycyl-L-asparagine; Glycyl-L-aspartate; glycine betaine; Glycerol; Glycerol 3-phosphate; Gly-Cys; Glycyl-L-glutamine; Glycyl-L-glutamate; Glycylleucine; Glycyl-L-methionine; Glycylphenylalanine; Glycylproline; Glycyl-L-tyrosine; proton; Hydrogen; Water; Hexadecanoate (n-C16:0); Hg2+; L-histidine; Hypoxanthine; L-isoleucine; potassium; (R)-lactate; (S)-lactate; Lactose; L-leucine; L-lysinium(1+); Maltose; D-Mannose; mannotriose (beta-1,4); Melibiose; D-Methionine; L-methionine; L-methionyl-L-alanine; L-methionine-R-sulfoxide; L-Methionine Sulfoxide; magnesium; Mn2+; Nicotinate; Ammonium; nickel; NMN; O2; octadecanoate (n-C18:0); Ornithine; Lead; L-phenylalanine; hydrogenphosphate; (R)-Pantothenate; L-proline; Putrescine; Pyridoxal; Pyridoxine; D-ribose; Riboflavin; D-serine; L-serine; sulfate; Spermidine; Stachyose; Thiamin; L-threonine; Thymidine; L-tryptophan; tetradecanoate (n-C14:0); L-tyrosine; uracil; Urea; L-valine; Xanthine; aldehydo-D-xylose; Zinc.

Subsystem: Exchange/demand reaction